Pyruvate metabolism in an organism or community that the file does not name
Subsystem of Mergem of iBsu1103v2 translated to bigg (mergem v1.1.0) (felipeg210303/GEMcompare), a genome-scale metabolic model of an organism or community that the file does not name. It holds 9 reactions and 15 genes.
The model file names no subsystems; reactions are grouped by the subsystem or pathway that their identifiers have in BiGG, VMH, KEGG or MetaCyc, so a group may be only a fragment of its pathway.

1. DihydrolipoamideNAD+ oxidoreductase, EC 1.8.1.4
   NAD_C21H26N7O14P2 + Dihydrolipoamide_C8H17NOS2 <-> NADH_C21H27N7O14P2 + H+_H + Lipoamide_C8H15NOS2  (cytosol)
   Genes: peg.1463 or peg.2410

2. (S)-lactaldehydeNAD+ oxidoreductase, EC 1.2.1.22
   H2O_H2O + NAD_C21H26N7O14P2 + L-Lactaldehyde_C3H6O2 <-> NADH_C21H27N7O14P2 + 2 H+_H + L-Lactate_C3H5O3  (cytosol)
   Genes: peg.3125

3. (S)-LactateNAD+ oxidoreductase, EC 1.1.1.27
   NAD_C21H26N7O14P2 + L-Lactate_C3H5O3 <-> NADH_C21H27N7O14P2 + Pyruvate_C3H3O3 + H+_H  (cytosol)
   Genes: peg.306

4. ATPacetate phosphotransferase, EC 2.7.2.15
   ATP_C10H13N5O13P3 + Acetate_C2H3O2 + H+_H <-> ADP_C10H13N5O10P2 + Acetylphosphate_C2H4O5P  (cytosol)
   Genes: peg.2950

5. Acetyl-CoAorthophosphate acetyltransferase, EC 2.3.1.8
   Phosphate_HO4P + Acetyl-CoA_C23H35N7O17P3S + H+_H <-> CoA_C21H33N7O16P3S + Acetylphosphate_C2H4O5P  (cytosol)
   Genes: peg.3772

6. AcetateCoA ligase (AMP-forming), EC 6.2.1.1
   ATP_C10H13N5O13P3 + CoA_C21H33N7O16P3S + Acetate_C2H3O2 + H+_H -> PPi_H2O7P2 + AMP_C10H13N5O7P + Acetyl-CoA_C23H35N7O17P3S  (cytosol)
   Genes: peg.2959 or peg.2971

7. Pyruvateoxygen 2-oxidoreductase (phosphorylating), EC 1.2.3.3
   O2_O2 + Phosphate_HO4P + Pyruvate_C3H3O3 + 2 H+_H -> CO2_CO2 + H2O2_H2O2 + Acetylphosphate_C2H4O5P  (cytosol)
   Genes: peg.434

8. pyruvatethiamin diphosphate acetaldehydetransferase, EC 1.2.4.1
   Pyruvate_C3H3O3 + TPP_C12H17N4O7P2S + H+_H -> CO2_CO2 + 2-Hydroxyethyl-ThPP_C14H21N4O8P2S  (cytosol)
   Genes: (peg.1460 and peg.1461) or (peg.2833 and peg.2834) or peg.3608

9. (S)-Lactate acetaldehyde-lyase, EC 4.1.2.36
   L-Lactate_C3H5O3 <-> Formate_CHO2 + Acetaldehyde_C2H4O  (cytosol)
   Genes: GROWMATCH